A KEGG organism pathway
Organism: Gordonia sp. PS3 (Prokaryotes > Bacteria > Actinomycetota > Gordonia)
The steps and any description are KEGG's general ones. This genome's genes are matched to them by orthology.
Only part of this genome's gene assignments is listed here.

Reaction sequence 1
(1) L-Glutamyl-tRNA(Glu) => (S)-4-Amino-5-oxopentanoate. L-Glutamyl-tRNA(Glu) + NADPH + H+ <=> (S)-4-Amino-5-oxopentanoate + tRNA(Glu) + NADP+ (R04109, EC 1.2.1.70). Catalysed by glutamyl-tRNA reductase: ACE11G_15215.
(2) (S)-4-Amino-5-oxopentanoate => 5-Aminolevulinate. 5-Aminolevulinate <=> (S)-4-Amino-5-oxopentanoate (R02272, EC 5.4.3.8). Catalysed by glutamate-1-semialdehyde 2,1-aminomutase: hemL (ACE11G_15175).
(3) 5-Aminolevulinate => Porphobilinogen. 2 5-Aminolevulinate <=> Porphobilinogen + 2 H2O (R00036, EC 4.2.1.24). Catalysed by porphobilinogen synthase: hemB (ACE11G_15200).
(4) Porphobilinogen => Hydroxymethylbilane. 4 Porphobilinogen + H2O <=> Hydroxymethylbilane + 4 Ammonia (R00084, EC 2.5.1.61). Catalysed by hydroxymethylbilane synthase: hemC (ACE11G_15210).
(5) Hydroxymethylbilane => Uroporphyrinogen III. Hydroxymethylbilane <=> Uroporphyrinogen III + H2O (R03165, EC 4.2.1.75). Catalysed by uroporphyrinogen-III synthase: ACE11G_11065; uroporphyrinogen III methyltransferase / synthase: ACE11G_15205.
(6) Uroporphyrinogen III => Coproporphyrinogen III. Uroporphyrinogen III <=> Coproporphyrinogen III + 4 CO2 (R03197, EC 4.1.1.37). Catalysed by uroporphyrinogen decarboxylase: hemE (ACE11G_09705).
(7) Coproporphyrinogen III => Coproporphyrin III. Coproporphyrinogen III + 3 Oxygen <=> Coproporphyrin III + 3 Hydrogen peroxide (R04178, EC 1.3.3.15). Catalysed by protoporphyrinogen/coproporphyrinogen III oxidase: hemG (ACE11G_09700).
(8) Coproporphyrin III => Fe-coproporphyrin III. Fe-coproporphyrin III + 2 H+ <=> Coproporphyrin III + Fe2+ (R11329, EC 4.99.1.9). Catalysed by protoporphyrin/coproporphyrin ferrochelatase: ACE11G_08950.
(9) Fe-coproporphyrin III => Heme. Fe-coproporphyrin III + 2 Hydrogen peroxide <=> Heme + 2 CO2 + 4 H2O (R11522, EC 1.3.98.5). Catalysed by hydrogen peroxide-dependent heme synthase: hemQ (ACE11G_09695).

Reaction sequence 2
(1) L-Glutamyl-tRNA(Glu) => (S)-4-Amino-5-oxopentanoate. Reaction R04109 (ACE11G_15215), as in step 1 of reaction sequence 1.
(2) (S)-4-Amino-5-oxopentanoate => 5-Aminolevulinate. Reaction R02272 (hemL), as in step 2 of reaction sequence 1.
(3) 5-Aminolevulinate => Porphobilinogen. Reaction R00036 (hemB), as in step 3 of reaction sequence 1.
(4) Porphobilinogen => Hydroxymethylbilane. Reaction R00084 (hemC), as in step 4 of reaction sequence 1.
(5) Hydroxymethylbilane => Uroporphyrinogen III. Reaction R03165 (ACE11G_11065, ACE11G_15205), as in step 5 of reaction sequence 1.
(6) Uroporphyrinogen III => Precorrin 2. 2 S-Adenosyl-L-methionine + Uroporphyrinogen III <=> 2 S-Adenosyl-L-homocysteine + Precorrin 2 (R03194, EC 2.1.1.107). Catalysed by uroporphyrin-III C-methyltransferase / precorrin-2 dehydrogenase / sirohydrochlorin ferrochelatase: cobA (ACE11G_10410); uroporphyrinogen III methyltransferase / synthase: ACE11G_15205.
(7) Precorrin 2 => Sirohydrochlorin. Precorrin 2 + NAD+ <=> Sirohydrochlorin + NADH + H+ (R03947, EC 1.3.1.76). Catalysed by uroporphyrin-III C-methyltransferase / precorrin-2 dehydrogenase / sirohydrochlorin ferrochelatase: cobA.
(8) Sirohydrochlorin => Siroheme. Siroheme + 2 H+ <=> Fe2+ + Sirohydrochlorin (R02864, EC 4.99.1.4). Catalysed by uroporphyrin-III C-methyltransferase / precorrin-2 dehydrogenase / sirohydrochlorin ferrochelatase: cobA.

Reaction sequence 3
(1) Uroporphyrinogen III => Precorrin 2. Reaction R03194 (cobA, ACE11G_15205), as in step 6 of reaction sequence 2.
(2) Precorrin 2 => Precorrin 3A. S-Adenosyl-L-methionine + Precorrin 2 <=> S-Adenosyl-L-homocysteine + Precorrin 3A + H+ (R03948, EC 2.1.1.130). Catalysed by precorrin-2 C20-methyltransferase / precorrin-3B C17-methyltransferase: ACE11G_08680.
(3) Precorrin 3A => Precorrin 3B. Precorrin 3A + Oxygen + NADH + H+ <=> Precorrin 3B + NAD+ + H2O (R05217, EC 1.14.13.83). Catalysed by precorrin-3B synthase: cobG (ACE11G_08670).
(4) Precorrin 3B => Precorrin 4. S-Adenosyl-L-methionine + Precorrin 3B <=> S-Adenosyl-L-homocysteine + Precorrin 4 (R05180, EC 2.1.1.131). Catalysed by precorrin-2 C20-methyltransferase / precorrin-3B C17-methyltransferase: ACE11G_08680.
(5) Precorrin 4 => Precorrin 5. S-Adenosyl-L-methionine + Precorrin 4 <=> S-Adenosyl-L-homocysteine + Precorrin 5 (R05181, EC 2.1.1.133). Catalysed by precorrin-4/cobalt-precorrin-4 C11-methyltransferase: cobM (ACE11G_08690).
(6) Precorrin 5 => Precorrin 6X. Precorrin 6X + Acetate + S-Adenosyl-L-homocysteine <=> Precorrin 5 + S-Adenosyl-L-methionine + H2O (R05219, EC 2.1.1.152). Catalysed by precorrin-6A synthase: cobF (ACE11G_14105).
(7) Precorrin 6X => Precorrin 6Y. Precorrin 6Y + NADP+ <=> Precorrin 6X + NADPH + H+ (R05150, EC 1.3.1.54). Catalysed by precorrin-6A/cobalt-precorrin-6A reductase: ACE11G_08685.
(8) Precorrin 6Y => Precorrin 8X. 2 S-Adenosyl-L-methionine + Precorrin 6Y <=> 2 S-Adenosyl-L-homocysteine + Precorrin 8X + CO2 (R05149, EC 2.1.1.132). Catalysed by precorrin-6B C5,15-methyltransferase / cobalt-precorrin-6B C5,C15-methyltransferase: cbiE (ACE11G_08695).
(9) Precorrin 8X <=> Hydrogenobyrinate (R05177, EC 5.4.99.61). Catalysed by precorrin-8X/cobalt-precorrin-8 methylmutase: ACE11G_08675.
(10) Hydrogenobyrinate => Hydrogenobyrinate a,c diamide. Hydrogenobyrinate + 2 L-Glutamine + 2 ATP + 2 H2O <=> Hydrogenobyrinate a,c diamide + 2 Orthophosphate + 2 L-Glutamate + 2 ADP (R05224, EC 6.3.5.9). Catalysed by cobyrinic acid a,c-diamide synthase: ACE11G_10430.
(11) Hydrogenobyrinate a,c diamide => Cob(II)yrinate a,c diamide. Hydrogenobyrinate a,c diamide + Cobalt ion + ATP + H2O <=> Cob(II)yrinate a,c diamide + Orthophosphate + ADP + H+ (R05227, EC 6.6.1.2). Catalysed by cobaltochelatase CobN: cobN (ACE11G_08665).

Reaction sequence 4 (genes listed for only part of it)
(1) L-Glutamate => L-Glutamyl-tRNA(Glu). tRNA(Glu) + L-Glutamate + ATP <=> L-Glutamyl-tRNA(Glu) + Diphosphate + AMP (R05578, EC 6.1.1.17). Catalysed by glutamyl-tRNA synthetase: gluQRS (ACE11G_01190), gltX (ACE11G_05545).
(2) L-Glutamyl-tRNA(Glu) => (S)-4-Amino-5-oxopentanoate. Reaction R04109 (ACE11G_15215), as in step 1 of reaction sequence 1.
(3) (S)-4-Amino-5-oxopentanoate => 5-Aminolevulinate. Reaction R02272 (hemL), as in step 2 of reaction sequence 1.
(4) 5-Aminolevulinate => Porphobilinogen. Reaction R00036 (hemB), as in step 3 of reaction sequence 1.
(5) Porphobilinogen => Hydroxymethylbilane. Reaction R00084 (hemC), as in step 4 of reaction sequence 1.
(6) Hydroxymethylbilane => Uroporphyrinogen III. Reaction R03165 (ACE11G_11065, ACE11G_15205), as in step 5 of reaction sequence 1.
(7) Uroporphyrinogen III => Coproporphyrinogen III. Reaction R03197 (hemE), as in step 6 of reaction sequence 1.
(8) Coproporphyrinogen III => Protoporphyrinogen IX. Reaction R03220 or R06895.
(9) Protoporphyrinogen IX => Protoporphyrin. Protoporphyrinogen IX + 3 Oxygen <=> Protoporphyrin + 3 Hydrogen peroxide (R03222, EC 1.3.3.4). Catalysed by protoporphyrinogen/coproporphyrinogen III oxidase: hemG.
(10) Protoporphyrin => Heme. Protoporphyrin + Fe2+ <=> Heme + 2 H+ (R00310, EC 4.98.1.1). Catalysed by protoporphyrin/coproporphyrin ferrochelatase: ACE11G_08950.

Reaction sequence 5 (genes listed for only part of it)
(1) Cob(II)yrinate a,c diamide => Adenosyl cobyrinate a,c diamide. 2 ATP + 2 Cob(II)yrinate a,c diamide + [Reduced NADPH---hemoprotein reductase] <=> 2 Triphosphate + 2 Adenosyl cobyrinate a,c diamide + [Oxidized NADPH---hemoprotein reductase] (R12184, EC 2.5.1.17). Catalysed by cob(I)alamin adenosyltransferase: ACE11G_11625; cob(I)alamin adenosyltransferase: cobO (ACE11G_10435).
(2) Adenosyl cobyrinate a,c diamide => Adenosyl cobyrinate hexaamide. Adenosyl cobyrinate a,c diamide + 4 L-Glutamine + 4 ATP + 4 H2O <=> Adenosyl cobyrinate hexaamide + 4 L-Glutamate + 4 Orthophosphate + 4 ADP (R05225, EC 6.3.5.10). Catalysed by adenosylcobyric acid synthase: ACE11G_10465.
(3) Adenosyl cobyrinate hexaamide => Adenosyl cobinamide. ATP + Adenosyl cobyrinate hexaamide + (R)-1-Aminopropan-2-ol <=> ADP + Orthophosphate + Adenosyl cobinamide (R07302, EC 6.3.1.10). Catalysed by adenosylcobinamide-phosphate synthase: ACE11G_06565.
(4) Adenosyl cobinamide => Adenosyl cobinamide phosphate. Reaction R05221 or R06558.
- Alternative to steps 3-4: Adenosyl cobyrinate hexaamide => Adenosyl cobinamide phosphate. Adenosyl cobyrinate hexaamide + D-1-Aminopropan-2-ol O-phosphate + ATP <=> Adenosyl cobinamide phosphate + ADP + Orthophosphate (R06529, EC 6.3.1.10). Catalysed by adenosylcobinamide-phosphate synthase: ACE11G_06565.
(5) Adenosyl cobinamide phosphate => Adenosine-GDP-cobinamide. Reaction R05222.
(6) New starting compound: Dimethylbenzimidazole => N1-(5-Phospho-alpha-D-ribosyl)-5,6-dimethylbenzimidazole. Nicotinate D-ribonucleotide + Dimethylbenzimidazole <=> Nicotinate + N1-(5-Phospho-alpha-D-ribosyl)-5,6-dimethylbenzimidazole + H+ (R04148, EC 2.4.2.21). Catalysed by nicotinate-nucleotide--dimethylbenzimidazole phosphoribosyltransferase: cobT (ACE11G_06785).
(7) N1-(5-Phospho-alpha-D-ribosyl)-5,6-dimethylbenzimidazole => alpha-Ribazole. N1-(5-Phospho-alpha-D-ribosyl)-5,6-dimethylbenzimidazole + H2O <=> alpha-Ribazole + Orthophosphate (R04594, EC 3.1.3.73). Catalysed by ribonuclease H / adenosylcobalamin/alpha-ribazole phosphatase: ACE11G_06600.
(8) Adenosine-GDP-cobinamide + alpha-Ribazole => Cobamide coenzyme. Cobamide coenzyme + GMP <=> Adenosine-GDP-cobinamide + alpha-Ribazole (R05223, EC 2.7.8.26). Catalysed by adenosylcobinamide-GDP ribazoletransferase: ACE11G_06780.

Further reactions
- Cobalt-sirohydrochlorin => Cobalt-factor III. Cobalt-sirohydrochlorin + S-Adenosyl-L-methionine <=> Cobalt-factor III + S-Adenosyl-L-homocysteine (R05808, EC 2.1.1.151). Catalysed by precorrin-2 C20-methyltransferase / precorrin-3B C17-methyltransferase: ACE11G_08680.
- Cobalt-precorrin 4 => Cobalt-precorrin 5A. Cobalt-precorrin 4 + S-Adenosyl-L-methionine <=> Cobalt-precorrin 5A + S-Adenosyl-L-homocysteine (R05810, EC 2.1.1.271). Catalysed by precorrin-4/cobalt-precorrin-4 C11-methyltransferase: cobM.
- Cobalt-precorrin 6 => Cobalt-dihydro-precorrin 6. Cobalt-precorrin 6 + NADH + H+ <=> Cobalt-dihydro-precorrin 6 + NAD+ (R05812, EC 1.3.1.106). Catalysed by precorrin-6A/cobalt-precorrin-6A reductase: ACE11G_08685.
- Cobalt-dihydro-precorrin 6 => Cobalt-precorrin 7. Cobalt-dihydro-precorrin 6 + S-Adenosyl-L-methionine <=> Cobalt-precorrin 7 + S-Adenosyl-L-homocysteine + CO2 (R07774, EC 2.1.1.196). Catalysed by precorrin-6B C5,15-methyltransferase / cobalt-precorrin-6B C5,C15-methyltransferase: cbiE.
- Cobalt-precorrin 7 => Cobalt-precorrin 8. Cobalt-precorrin 7 + S-Adenosyl-L-methionine <=> Cobalt-precorrin 8 + S-Adenosyl-L-homocysteine (R07775, EC 2.1.1.289). Catalysed by precorrin-6B C5,15-methyltransferase / cobalt-precorrin-6B C5,C15-methyltransferase: cbiE.
- Cobalt-precorrin 8 <=> Cobyrinate (R05814, EC 5.4.99.60). Catalysed by precorrin-8X/cobalt-precorrin-8 methylmutase: ACE11G_08675.
- Cobyrinate => Cob(II)yrinate a,c diamide. Cobyrinate + 2 L-Glutamine + 2 ATP + 2 H2O <=> Cob(II)yrinate a,c diamide + 2 L-Glutamate + 2 ADP + 2 Orthophosphate (R05815, EC 6.3.5.11). Catalysed by cobyrinic acid a,c-diamide synthase: ACE11G_10430.
- Cob(I)yrinate a,c diamide => Adenosyl cobyrinate a,c diamide. Cob(I)yrinate a,c diamide + ATP <=> Adenosyl cobyrinate a,c diamide + Triphosphate (R05220, EC 2.5.1.17). Catalysed by cob(I)alamin adenosyltransferase: ACE11G_11625; cob(I)alamin adenosyltransferase: cobO.
- Uroporphyrinogen I => Coproporphyrinogen I. Uroporphyrinogen I <=> Coproporphyrinogen I + 4 CO2 (R04972, EC 4.1.1.37). Catalysed by uroporphyrinogen decarboxylase: hemE.
- Protoporphyrin => Magnesium protoporphyrin. ATP + Protoporphyrin + Magnesium cation + H2O <=> ADP + Orthophosphate + Magnesium protoporphyrin + 2 H+ (R03877, EC 6.6.1.1). Catalysed by magnesium chelatase subunit D: ACE11G_10440; magnesium chelatase subunit I: ACE11G_13910.
- Fe2+ => Fe3+. Oxygen + 4 Fe2+ + 4 H+ <=> 4 Fe3+ + 2 H2O (R00078, EC 1.16.3.1). Catalysed by bacterioferritin B: ACE11G_16980.
- Heme => Heme O. Heme + H2O + trans,trans-Farnesyl diphosphate <=> Heme O + Diphosphate (R07411, EC 2.5.1.141). Catalysed by heme o synthase: ACE11G_09135.
- Heme O => Heme A. Heme O + H2O + 2 Acceptor <=> Heme A + 2 Reduced acceptor (R07412, EC 1.17.99.9). Catalysed by heme a synthase: ACE11G_09110.
- Heme => Biliverdin + Fe2+. Heme + 6 Reduced ferredoxin + 3 Oxygen + 6 H+ <=> Biliverdin + Fe2+ + CO + 6 Oxidized ferredoxin + 3 H2O (R11579, EC 1.14.15.20). Catalysed by heme oxygenase (biliverdin-producing, ferredoxin): ACE11G_13835.
- Cob(I)alamin => Cobamide coenzyme. ATP + Cob(I)alamin <=> Triphosphate + Cobamide coenzyme (R01492, EC 2.5.1.17). Catalysed by cob(I)alamin adenosyltransferase: ACE11G_11625; cob(I)alamin adenosyltransferase: cobO.
- Cobinamide => Adenosyl cobinamide. ATP + Cobinamide <=> Triphosphate + Adenosyl cobinamide (R07268, EC 2.5.1.17). Catalysed by cob(I)alamin adenosyltransferase: ACE11G_11625; cob(I)alamin adenosyltransferase: cobO.

The pathway described above: Porphyrin metabolism - Gordonia sp. PS3
KEGG pathway gop00860
Class: Metabolism > Metabolism of cofactors and vitamins

Modules complete in this genome
- Siroheme biosynthesis, glutamyl-tRNA => siroheme (M00846)
- Heme biosynthesis, bacteria, glutamyl-tRNA => coproporphyrin III => heme (M00926)
